Transport, periplasmatic in Escherichia coli 5412 (part 5 of 6)
Subsystem of AGORA2 Escherichia coli 5412, a genome-scale metabolic model of Escherichia coli 5412, version 2.01. It holds 1141 reactions.

763. 3-(n-Morpholino)Propanesulfonic Acid diffusion extracellular to periplasm (MOPStex)
   3-(n-Morpholino)Propanesulfonic Acid [extracellular space] <=> 3-(n-Morpholino)Propanesulfonic Acid [periplasm]

764. MOPS transport via ABC system, periplasmatic (MOPSabcpp)
   ATP [cytosol] + H2O [cytosol] + 3-(n-Morpholino)Propanesulfonic Acid [periplasm] => ADP [cytosol] + H+ [cytosol] + 3-(n-Morpholino)Propanesulfonic Acid [cytosol] + phosphate [cytosol]

765. Menaquinone 7 secretion, periplasmatic (MQN7tepp)
   Menaquinone 7 [cytosol] => Menaquinone 7 [periplasm]

766. Menaquinone 7 diffusion extracellular to periplasm (MQN7tex)
   Menaquinone 7 [extracellular space] <=> Menaquinone 7 [periplasm]

767. Morphine 3-Glucuronide diffusion extracellular to periplasm (MRPHN_3GLCtex)
   Morphine 3-Glucuronide [extracellular space] <=> Morphine 3-Glucuronide [periplasm]

768. Glucuronate transport in via proton symport Morphine 3-Glucuronide, periplasmatic (MRPHN_3GLCt2pp)
   H+ [periplasm] + Morphine 3-Glucuronide [periplasm] => H+ [cytosol] + Morphine 3-Glucuronide [cytosol]

769. Morphine 6-Glucuronide diffusion extracellular to periplasm (MRPHN_6GLCtex)
   Morphine 6-Glucuronide [extracellular space] <=> Morphine 6-Glucuronide [periplasm]

770. Glucuronate transport in via proton symport Morphine 6-Glucuronide, periplasmatic (MRPHN_6GLCt2pp)
   H+ [periplasm] + Morphine 6-Glucuronide [periplasm] => H+ [cytosol] + Morphine 6-Glucuronide [cytosol]

771. beta-glucuronidase reaction product export Morphine, periplasmatic (MRPHNtepp)
   Morphine [cytosol] => Morphine [periplasm]

772. Morphine diffusion extracellular to periplasm (MRPHNtex)
   Morphine [extracellular space] <=> Morphine [periplasm]

773. methanesulfonate diffusion extracellular to periplasm (MSO3tex)
   methanesulfonate [extracellular space] <=> methanesulfonate [periplasm]

774. methanesulfonate transport via ABC system (periplasm), periplasmatic (MSO3abcpp)
   ATP [cytosol] + H2O [cytosol] + methanesulfonate [periplasm] => ADP [cytosol] + H+ [cytosol] + methanesulfonate [cytosol] + phosphate [cytosol]

775. Transport of Thf, Extracellular , periplasmatic (MTHFTepp)
   5-Methyltetrahydrofolate [cytosol] => 5-Methyltetrahydrofolate [periplasm]

776. Metronidazole Beta-D-Glucuronide diffusion extracellular to periplasm (MTZ_GLCtex)
   Metronidazole Beta-D-Glucuronide [extracellular space] <=> Metronidazole Beta-D-Glucuronide [periplasm]

777. Glucuronate transport in via proton symport Metronidazole Beta-D-Glucuronide, periplasmatic (MTZ_GLCt2pp)
   H+ [periplasm] + Metronidazole Beta-D-Glucuronide [periplasm] => H+ [cytosol] + Metronidazole Beta-D-Glucuronide [cytosol]

778. beta-glucuronidase reaction product export Metronidazole, periplasmatic (MTZtepp)
   Metronidazole [cytosol] => Metronidazole [periplasm]

779. Metronidazole diffusion extracellular to periplasm (MTZtex)
   Metronidazole [extracellular space] <=> Metronidazole [periplasm]

780. Sodium diffusion extracellular to periplasm (NA1tex)
   Sodium [extracellular space] <=> Sodium [periplasm]

781. Nicotinic acid transport by proton symport reversible, periplasmatic (NACt2rpp)
   H+ [cytosol] + Nicotinate [cytosol] <=> H+ [periplasm] + Nicotinate [periplasm]

782. Nicotinate diffusion extracellular to periplasm (NACtex)
   Nicotinate [extracellular space] <=> Nicotinate [periplasm]

783. Sodium Proton Antiporter (H:Na Is 1:1), periplasmatic (NAt3_1pp)
   H+ [periplasm] + Sodium [cytosol] <=> H+ [cytosol] + Sodium [periplasm]

784. Nicotinamide transport by proton symport reversible, periplasmatic (NCAMt2rpp)
   H+ [cytosol] + Nicotinamide [cytosol] <=> H+ [periplasm] + Nicotinamide [periplasm]

785. Nicotinamide diffusion extracellular to periplasm (NCAMtex)
   Nicotinamide [extracellular space] <=> Nicotinamide [periplasm]

786. Nitrosochloramphenicol diffusion extracellular to periplasm (NCHLPHNCLtex)
   Nitrosochloramphenicol [extracellular space] <=> Nitrosochloramphenicol [periplasm]

787. Transport of Ammonium ion, periplasmatic (NH4tbpp)
   Ammonium [periplasm] <=> Ammonium [cytosol]

788. Ammonium diffusion extracellular to periplasm (NH4tex)
   Ammonium [extracellular space] <=> Ammonium [periplasm]

789. NMN diffusion extracellular to periplasm (NMNtex)
   NMN [extracellular space] <=> NMN [periplasm]

790. NMN permease, periplasmatic (NMNPpp)
   NMN [periplasm] => NMN [cytosol]

791. Nitrite diffusion extracellular to periplasm (NO2tex)
   Nitrite [extracellular space] <=> Nitrite [periplasm]

792. nitrite transport in via proton symport, irreversible, periplasmatic (NO2t2pp)
   H+ [periplasm] + Nitrite [periplasm] => H+ [cytosol] + Nitrite [cytosol]

793. nitrate transport in via nitrite antiport, periplasmatic (NO3t7pp)
   Nitrite [cytosol] + Nitrate [periplasm] => Nitrite [periplasm] + Nitrate [cytosol]

794. Nitrate diffusion extracellular to periplasm (NO3tex)
   Nitrate [extracellular space] <=> Nitrate [periplasm]

795. nitrate transport via ABC system, periplasmatic (NO3abcpp), EC 3.6.3.26
   ATP [cytosol] + H2O [cytosol] + Nitrate [periplasm] => ADP [cytosol] + H+ [cytosol] + Nitrate [cytosol] + phosphate [cytosol]

796. nitrate transport in via proton symport, periplasmatic (NO3t2pp)
   H+ [periplasm] + Nitrate [periplasm] => H+ [cytosol] + Nitrate [cytosol]

797. Nisoldipine (M5) Glucuronide diffusion extracellular to periplasm (NSLDP_M5_GLCtex)
   Nisoldipine (M5) Glucuronide [extracellular space] <=> Nisoldipine (M5) Glucuronide [periplasm]

798. Glucuronate transport in via proton symport Nisoldipine (M5) Glucuronide, periplasmatic (NSLDP_M5_GLCt2pp)
   H+ [periplasm] + Nisoldipine (M5) Glucuronide [periplasm] => H+ [cytosol] + Nisoldipine (M5) Glucuronide [cytosol]

799. beta-glucuronidase reaction product export Nisoldipine (M5), periplasmatic (NSLDP_M5tepp)
   Nisoldipine (M5) [cytosol] => Nisoldipine (M5) [periplasm]

800. Nisoldipine (M5) diffusion extracellular to periplasm (NSLDP_M5tex)
   Nisoldipine (M5) [extracellular space] <=> Nisoldipine (M5) [periplasm]

801. Norverapamil Glucuronide diffusion extracellular to periplasm (NVERP_GLCtex)
   Norverapamil Glucuronide [extracellular space] <=> Norverapamil Glucuronide [periplasm]

802. Glucuronate transport in via proton symport Norverapamil Glucuronide, periplasmatic (NVERP_GLCt2pp)
   H+ [periplasm] + Norverapamil Glucuronide [periplasm] => H+ [cytosol] + Norverapamil Glucuronide [cytosol]

803. Norverapamil diffusion extracellular to periplasm (NVERPtex)
   Norverapamil [extracellular space] <=> Norverapamil [periplasm]

804. Nitrazepam, Benzalin, Neozepam diffusion extracellular to periplasm (NZPtex)
   Nitrazepam, Benzalin, Neozepam [extracellular space] <=> Nitrazepam, Benzalin, Neozepam [periplasm]

805. N-Hydroxylated Phenacetin Glucuronide diffusion extracellular to periplasm (N_OH_PHTN_GLCtex)
   N-Hydroxylated Phenacetin Glucuronide [extracellular space] <=> N-Hydroxylated Phenacetin Glucuronide [periplasm]

806. Glucuronate transport in via proton symport N-Hydroxylated Phenacetin Glucuronide, periplasmatic (N_OH_PHTN_GLCt2pp)
   N-Hydroxylated Phenacetin Glucuronide [periplasm] + H+ [periplasm] => N-Hydroxylated Phenacetin Glucuronide [cytosol] + H+ [cytosol]

807. beta-glucuronidase reaction product export N-Hydroxylated Phenacetin, periplasmatic (N_OH_PHTNtepp)
   N-Hydroxylated Phenacetin [cytosol] => N-Hydroxylated Phenacetin [periplasm]

808. N-Hydroxylated Phenacetin diffusion extracellular to periplasm (N_OH_PHTNtex)
   N-Hydroxylated Phenacetin [extracellular space] <=> N-Hydroxylated Phenacetin [periplasm]

809. O2 transport in via diffusion, periplasmatic (O2t5ipp)
   O2 [periplasm] => O2 [cytosol]

810. O2 diffusion extracellular to periplasm (O2tex)
   O2 [extracellular space] <=> O2 [periplasm]

811. octadecanoate (n-C18:0) diffusion extracellular to periplasm (OCDCAtex)
   octadecanoate (n-C18:0) [extracellular space] <=> octadecanoate (n-C18:0) [periplasm]

812. Octadecanoate transport via proton symport, periplasmatic (OCDCAt2pp)
   H+ [periplasm] + octadecanoate (n-C18:0) [periplasm] => H+ [cytosol] + octadecanoate (n-C18:0) [cytosol]

813. O-Desmethylepigalantamine Glucuronide diffusion extracellular to periplasm (ODSM_EGLTMN_GLCtex)
   O-Desmethylepigalantamine Glucuronide [extracellular space] <=> O-Desmethylepigalantamine Glucuronide [periplasm]

814. Glucuronate transport in via proton symport O-Desmethylepigalantamine Glucuronide, periplasmatic (ODSM_EGLTMN_GLCt2pp)
   H+ [periplasm] + O-Desmethylepigalantamine Glucuronide [periplasm] => H+ [cytosol] + O-Desmethylepigalantamine Glucuronide [cytosol]

815. beta-glucuronidase reaction product export O-Desmethylepigalantamine, periplasmatic (ODSM_EGLTMNtepp)
   O-Desmethylepigalantamine [cytosol] => O-Desmethylepigalantamine [periplasm]

816. O-Desmethylepigalantamine diffusion extracellular to periplasm (ODSM_EGLTMNtex)
   O-Desmethylepigalantamine [extracellular space] <=> O-Desmethylepigalantamine [periplasm]

817. O-Desmethylgalantamine Glucuronide diffusion extracellular to periplasm (ODSM_GLTMN_GLCtex)
   O-Desmethylgalantamine Glucuronide [extracellular space] <=> O-Desmethylgalantamine Glucuronide [periplasm]

818. Glucuronate transport in via proton symport O-Desmethylgalantamine Glucuronide, periplasmatic (ODSM_GLTMN_GLCt2pp)
   H+ [periplasm] + O-Desmethylgalantamine Glucuronide [periplasm] => H+ [cytosol] + O-Desmethylgalantamine Glucuronide [cytosol]

819. beta-glucuronidase reaction product export O-Desmethylgalantamine, periplasmatic (ODSM_GLTMNtepp)
   O-Desmethylgalantamine [cytosol] => O-Desmethylgalantamine [periplasm]

820. O-Desmethylgalantamine diffusion extracellular to periplasm (ODSM_GLTMNtex)
   O-Desmethylgalantamine [extracellular space] <=> O-Desmethylgalantamine [periplasm]

821. Etravarine Monohydroxylated Glucuronide (M7) diffusion extracellular to periplasm (OH_ETR_GLCtex)
   Etravarine Monohydroxylated Glucuronide (M7) [extracellular space] <=> Etravarine Monohydroxylated Glucuronide (M7) [periplasm]

822. Glucuronate transport in via proton symport Etravarine Monohydroxylated Glucuronide (M7), periplasmatic (OH_ETR_GLCt2pp)
   H+ [periplasm] + Etravarine Monohydroxylated Glucuronide (M7) [periplasm] => H+ [cytosol] + Etravarine Monohydroxylated Glucuronide (M7) [cytosol]

823. beta-glucuronidase reaction product export Etravarine Monohydroxylated (M1  M2  M3), periplasmatic (OH_ETRtepp)
   Etravarine Monohydroxylated (M1, M2, M3) [cytosol] => Etravarine Monohydroxylated (M1, M2, M3) [periplasm]

824. Etravarine Monohydroxylated (M1, M2, M3) diffusion extracellular to periplasm (OH_ETRtex)
   Etravarine Monohydroxylated (M1, M2, M3) [extracellular space] <=> Etravarine Monohydroxylated (M1, M2, M3) [periplasm]

825. Phenobarbital O-Glucuronide diffusion extracellular to periplasm (OH_PBL_GLCtex)
   Phenobarbital O-Glucuronide [extracellular space] <=> Phenobarbital O-Glucuronide [periplasm]

826. Glucuronate transport in via proton symport Phenobarbital O-Glucuronide, periplasmatic (OH_PBL_GLCt2pp)
   H+ [periplasm] + Phenobarbital O-Glucuronide [periplasm] => H+ [cytosol] + Phenobarbital O-Glucuronide [cytosol]

827. beta-glucuronidase reaction product export P-Hydroxyphenobarbital, periplasmatic (OH_PBLtepp)
   P-Hydroxyphenobarbital [cytosol] => P-Hydroxyphenobarbital [periplasm]

828. P-Hydroxyphenobarbital diffusion extracellular to periplasm (OH_PBLtex)
   P-Hydroxyphenobarbital [extracellular space] <=> P-Hydroxyphenobarbital [periplasm]

829. Oxalate secretion by diffusion, periplasmatic (OXAtepp)
   oxalate(2-) [cytosol] => oxalate(2-) [periplasm]

830. oxalate(2-) diffusion extracellular to periplasm (OXAtex)
   oxalate(2-) [extracellular space] <=> oxalate(2-) [periplasm]

831. phenylacetate diffusion extracellular to periplasm (PACtex)
   phenylacetate [extracellular space] <=> phenylacetate [periplasm]

832. phenylacetate transport in via proton symporter, periplasmatic (PACt2rpp)
   H+ [periplasm] + phenylacetate [periplasm] <=> H+ [cytosol] + phenylacetate [cytosol]

833. Lead diffusion extracellular to periplasm (PBtex)
   Lead [extracellular space] <=> Lead [periplasm]

834. Lead (Pb+2) ABC transporter, periplasmatic (PBtpp)
   ATP [cytosol] + H2O [cytosol] + Lead [cytosol] => ADP [cytosol] + H+ [cytosol] + Lead [periplasm] + phosphate [cytosol]

835. p-Cresol diffusion extracellular to periplasm (PCRESOLtex)
   p-Cresol [extracellular space] <=> p-Cresol [periplasm]

836. p-cresol transport via proton symport, periplasmatic (PCRESOLt2rpp)
   H+ [periplasm] + p-Cresol [periplasm] <=> H+ [cytosol] + p-Cresol [cytosol]

837. Protoheme diffusion extracellular to periplasm (PHEMEtex)
   Protoheme [extracellular space] <=> Protoheme [periplasm]

838. Heme transport via ABC system, periplasmatic (HEMEtipp)
   ATP [cytosol] + H2O [cytosol] + Protoheme [periplasm] => ADP [cytosol] + H+ [cytosol] + Protoheme [cytosol] + phosphate [cytosol]

839. L-phenylalanine diffusion extracellular to periplasm (PHE_Ltex)
   L-phenylalanine [extracellular space] <=> L-phenylalanine [periplasm]

840. L-phenylalanine transport via proton symport, periplasmatic (PHEt2pp)
   H+ [periplasm] + L-phenylalanine [periplasm] => H+ [cytosol] + L-phenylalanine [cytosol]

841. Transport of L-Phenylalanine  via Diffusion, periplasmatic (PHEtecpp)
   L-phenylalanine [periplasm] <=> L-phenylalanine [cytosol]

842. 3-(3-Hydroxyphenyl)Propionate Glucuronide diffusion extracellular to periplasm (PHPPA_GLCtex)
   3-(3-Hydroxyphenyl)Propionate Glucuronide [extracellular space] <=> 3-(3-Hydroxyphenyl)Propionate Glucuronide [periplasm]

843. Glucuronate transport in via proton symport 3-(3-Hydroxyphenyl)Propionate Glucuronide, periplasmatic (PHPPA_GLCt2pp)
   H+ [periplasm] + 3-(3-Hydroxyphenyl)Propionate Glucuronide [periplasm] => H+ [cytosol] + 3-(3-Hydroxyphenyl)Propionate Glucuronide [cytosol]

844. beta-glucuronidase reaction product export 3-(3-hydroxyphenyl)propionate, periplasmatic (PHPPAtepp)
   p-hydroxyphenylpropionic acid [cytosol] => p-hydroxyphenylpropionic acid [periplasm]

845. p-hydroxyphenylpropionic acid diffusion extracellular to periplasm (PHPPAtex)
   p-hydroxyphenylpropionic acid [extracellular space] <=> p-hydroxyphenylpropionic acid [periplasm]

846. Phenacetin Glucuronide diffusion extracellular to periplasm (PHTN_GLCtex)
   Phenacetin Glucuronide [extracellular space] <=> Phenacetin Glucuronide [periplasm]

847. Glucuronate transport in via proton symport Phenacetin Glucuronide, periplasmatic (PHTN_GLCt2pp)
   H+ [periplasm] + Phenacetin Glucuronide [periplasm] => H+ [cytosol] + Phenacetin Glucuronide [cytosol]

848. Pimelate diffusion extracellular to periplasm (PIMEtex)
   Pimelate [extracellular space] <=> Pimelate [periplasm]

849. pimelate transport via diffusion, reversible, periplasmatic (PIMEtrpp)
   Pimelate [periplasm] <=> Pimelate [cytosol]

850. phosphate transport via ABC system, periplasmatic (PIabcpp)
   ATP [cytosol] + H2O [cytosol] + phosphate [periplasm] => ADP [cytosol] + H+ [cytosol] + 2 phosphate [cytosol]

851. PIt6b irreversible, periplasmatic (PIt6bipp)
   H+ [periplasm] + phosphate [periplasm] => H+ [cytosol] + phosphate [cytosol]

852. PIt7ir, periplasmatic (PIt7irpp)
   3 Sodium [periplasm] + phosphate [periplasm] => 3 Sodium [cytosol] + phosphate [cytosol]

853. hydrogenphosphate diffusion extracellular to periplasm (PItex)
   phosphate [extracellular space] <=> phosphate [periplasm]

854. (R)-Pantothenate diffusion extracellular to periplasm (PNTO_Rtex)
   (R)-Pantothenate [extracellular space] <=> (R)-Pantothenate [periplasm]

855. Pantothenate sodium symporter, periplasmatic (PNTOt4pp)
   Sodium [periplasm] + (R)-Pantothenate [periplasm] => Sodium [cytosol] + (R)-Pantothenate [cytosol]

856. Propionate transport via proton symport reversible, periplasmatic (PPAt2rpp)
   H+ [cytosol] + Propionate [cytosol] <=> H+ [periplasm] + Propionate [periplasm]

857. propionate diffusion extracellular to periplasm (PPAtex)
   Propionate [extracellular space] <=> Propionate [periplasm]

858. Diphosphate exporter, periplasmatic (PPItepp)
   Diphosphate [cytosol] => Diphosphate [periplasm]

859. Diphosphate diffusion extracellular to periplasm (PPItex)
   Diphosphate [extracellular space] <=> Diphosphate [periplasm]

860. Phenylpropanoate diffusion extracellular to periplasm (PPPNtex)
   Phenylpropanoate [extracellular space] <=> Phenylpropanoate [periplasm]

861. 3-phenylpropionate transport via proton symport, reversible, periplasmatic (PPPNt2rpp)
   H+ [periplasm] + Phenylpropanoate [periplasm] <=> H+ [cytosol] + Phenylpropanoate [cytosol]

862. Probenecid Acyl Beta-D-Glucuronide diffusion extracellular to periplasm (PROB_GLCtex)
   Probenecid Acyl Beta-D-Glucuronide [extracellular space] <=> Probenecid Acyl Beta-D-Glucuronide [periplasm]

863. Glucuronate transport in via proton symport Probenecid Acyl Beta-D-Glucuronide, periplasmatic (PROB_GLCt2pp)
   H+ [periplasm] + Probenecid Acyl Beta-D-Glucuronide [periplasm] => H+ [cytosol] + Probenecid Acyl Beta-D-Glucuronide [cytosol]

864. beta-glucuronidase reaction product export Probenecid, periplasmatic (PROBtepp)
   Probenecid [cytosol] => Probenecid [periplasm]

865. Probenecid diffusion extracellular to periplasm (PROBtex)
   Probenecid [extracellular space] <=> Probenecid [periplasm]

866. Prontosil Glucuronide diffusion extracellular to periplasm (PRONT_GLCtex)
   Prontosil Glucuronide [extracellular space] <=> Prontosil Glucuronide [periplasm]

867. Glucuronate transport in via proton symport Prontosil Glucuronide, periplasmatic (PRONT_GLCt2pp)
   H+ [periplasm] + Prontosil Glucuronide [periplasm] => H+ [cytosol] + Prontosil Glucuronide [cytosol]

868. beta-glucuronidase reaction product export Prontosil, periplasmatic (PRONTtepp)
   Prontosil [cytosol] => Prontosil [periplasm]

869. Prontosil diffusion extracellular to periplasm (PRONTtex)
   Prontosil [extracellular space] <=> Prontosil [periplasm]

870. Propranolol Glucuronide diffusion extracellular to periplasm (PROPL_GLCtex)
   Propranolol Glucuronide [extracellular space] <=> Propranolol Glucuronide [periplasm]

871. Glucuronate transport in via proton symport Propranolol Glucuronide, periplasmatic (PROPL_GLCt2pp)
   H+ [periplasm] + Propranolol Glucuronide [periplasm] => H+ [cytosol] + Propranolol Glucuronide [cytosol]

872. beta-glucuronidase reaction product export Propranolol, periplasmatic (PROPLtepp)
   Propranolol [cytosol] => Propranolol [periplasm]

873. Propranolol diffusion extracellular to periplasm (PROPLtex)
   Propranolol [extracellular space] <=> Propranolol [periplasm]

874. L-proline diffusion extracellular to periplasm (PRO_Ltex)
   L-proline [extracellular space] <=> L-proline [periplasm]

875. Transport of Proline via Pat4, periplasmatic (PROPAT4tepp)
   L-proline [periplasm] <=> L-proline [cytosol]

876. L-proline transport via ABC system, periplasmatic (PROabcpp)
   ATP [cytosol] + H2O [cytosol] + L-proline [periplasm] => ADP [cytosol] + H+ [cytosol] + phosphate [cytosol] + L-proline [cytosol]

877. L proline transport in via proton symport, periplasmatic (PROt2pp)
   H+ [periplasm] + L-proline [periplasm] => H+ [cytosol] + L-proline [cytosol]

878. Na+/Proline-L Symporter, periplasmatic (PROt4pp)
   Sodium [periplasm] + L-proline [periplasm] => Sodium [cytosol] + L-proline [cytosol]

879. Paroxetine Mii Glucuronide diffusion extracellular to periplasm (PRX_MII_GLCtex)
   Paroxetine Mii Glucuronide [extracellular space] <=> Paroxetine Mii Glucuronide [periplasm]

880. Glucuronate transport in via proton symport Paroxetine Mii Glucuronide, periplasmatic (PRX_MII_GLCt2pp)
   H+ [periplasm] + Paroxetine Mii Glucuronide [periplasm] => H+ [cytosol] + Paroxetine Mii Glucuronide [cytosol]

881. beta-glucuronidase reaction product export Paroxetine Mii, periplasmatic (PRX_MIItepp)
   Paroxetine Mii [cytosol] => Paroxetine Mii [periplasm]

882. Paroxetine Mii diffusion extracellular to periplasm (PRX_MIItex)
   Paroxetine Mii [extracellular space] <=> Paroxetine Mii [periplasm]

883. Paroxetine Mi Glucuronide diffusion extracellular to periplasm (PRX_MI_GLCtex)
   Paroxetine Mi Glucuronide [extracellular space] <=> Paroxetine Mi Glucuronide [periplasm]

884. Glucuronate transport in via proton symport Paroxetine Mi Glucuronide, periplasmatic (PRX_MI_GLCt2pp)
   H+ [periplasm] + Paroxetine Mi Glucuronide [periplasm] => H+ [cytosol] + Paroxetine Mi Glucuronide [cytosol]

885. beta-glucuronidase reaction product export Paroxetine Mi, periplasmatic (PRX_MItepp)
   Paroxetine Mi [cytosol] => Paroxetine Mi [periplasm]

886. Paroxetine Mi diffusion extracellular to periplasm (PRX_MItex)
   Paroxetine Mi [extracellular space] <=> Paroxetine Mi [periplasm]

887. pitavastatin-glucuronide diffusion extracellular to periplasm (PTVSTGLUCtex)
   pitavastatin-glucuronide [extracellular space] <=> pitavastatin-glucuronide [periplasm]

888. Glucuronate transport in via proton symport pitavastatin-glucuronide, periplasmatic (PTVSTGLUCt2pp)
   H+ [periplasm] + pitavastatin-glucuronide [periplasm] => H+ [cytosol] + pitavastatin-glucuronide [cytosol]

889. beta-glucuronidase reaction product export pitavastatin, periplasmatic (PTVSTtepp)
   pitavastatin [cytosol] => pitavastatin [periplasm]

890. pitavastatin diffusion extracellular to periplasm (PTVSTtex)
   pitavastatin [extracellular space] <=> pitavastatin [periplasm]

891. pravastatin glucuronide diffusion extracellular to periplasm (PVSGLUCtex)
   pravastatin glucuronide [extracellular space] <=> pravastatin glucuronide [periplasm]

892. Glucuronate transport in via proton symport pravastatin glucuronide, periplasmatic (PVSGLUCt2pp)
   H+ [periplasm] + pravastatin glucuronide [periplasm] => H+ [cytosol] + pravastatin glucuronide [cytosol]

893. beta-glucuronidase reaction product export pravastatin, periplasmatic (PVStepp)
   pravastatin [cytosol] => pravastatin [periplasm]

894. pravastatin diffusion extracellular to periplasm (PVStex)
   pravastatin [extracellular space] <=> pravastatin [periplasm]

895. Pyridoxamine diffusion extracellular to periplasm (PYDAMtex)
   Pyridoxamine [extracellular space] <=> Pyridoxamine [periplasm]

896. Pyridoxamine transport via ECF transporter, periplasmatic (PYDAMabcpp)
   ATP [cytosol] + H2O [cytosol] + Pyridoxamine [periplasm] => ADP [cytosol] + H+ [cytosol] + phosphate [cytosol] + Pyridoxamine [cytosol]

897. Pyridoxine diffusion extracellular to periplasm (PYDXNtex)
   Pyridoxine [extracellular space] <=> Pyridoxine [periplasm]

898. Pyridoxine transport via ECF transporter, periplasmatic (PYDXNabcpp)
   ATP [cytosol] + H2O [cytosol] + Pyridoxine [periplasm] => ADP [cytosol] + H+ [cytosol] + phosphate [cytosol] + Pyridoxine [cytosol]

899. Pyridoxal diffusion extracellular to periplasm (PYDXtex)
   Pyridoxal [extracellular space] <=> Pyridoxal [periplasm]

900. Pyridoxal transport via ECF transporter, periplasmatic (PYDXabcpp)
   ATP [cytosol] + H2O [cytosol] + Pyridoxal [periplasm] => ADP [cytosol] + H+ [cytosol] + phosphate [cytosol] + Pyridoxal [cytosol]

901. Lactam N-Glucuronide Of R406 diffusion extracellular to periplasm (R406_GLCtex)
   Lactam N-Glucuronide Of R406 [extracellular space] <=> Lactam N-Glucuronide Of R406 [periplasm]

902. Glucuronate transport in via proton symport Lactam N-Glucuronide Of R406, periplasmatic (R406_GLCt2pp)
   H+ [periplasm] + Lactam N-Glucuronide Of R406 [periplasm] => H+ [cytosol] + Lactam N-Glucuronide Of R406 [cytosol]

903. beta-glucuronidase reaction product export R406, periplasmatic (R406tepp)
   R406 [cytosol] => R406 [periplasm]

904. R406 diffusion extracellular to periplasm (R406tex)
   R406 [extracellular space] <=> R406 [periplasm]

905. Glucuronide R529 diffusion extracellular to periplasm (R529_GLCtex)
   Glucuronide R529 [extracellular space] <=> Glucuronide R529 [periplasm]

906. Glucuronate transport in via proton symport Glucuronide R529, periplasmatic (R529_GLCt2pp)
   H+ [periplasm] + Glucuronide R529 [periplasm] => H+ [cytosol] + Glucuronide R529 [cytosol]

907. beta-glucuronidase reaction product export R529, periplasmatic (R529tepp)
   R529 [cytosol] => R529 [periplasm]

908. R529 diffusion extracellular to periplasm (R529tex)
   R529 [extracellular space] <=> R529 [periplasm]

909. R788 (Fostamatinib) diffusion extracellular to periplasm (R788tex)
   R788 (Fostamatinib) [extracellular space] <=> R788 (Fostamatinib) [periplasm]

910. regorafenib-N-?î?Ö-glucuronide diffusion extracellular to periplasm (REGFNB_GLCtex)
   regorafenib-N-ß-glucuronide [extracellular space] <=> regorafenib-N-ß-glucuronide [periplasm]

911. Glucuronate transport in via proton symport regorafenib-glucuronide, periplasmatic (REGFNB_GLCt2pp)
   H+ [periplasm] + regorafenib-N-ß-glucuronide [periplasm] => H+ [cytosol] + regorafenib-N-ß-glucuronide [cytosol]

912. beta-glucuronidase reaction product export regorafenib, periplasmatic (REGFNBtepp)
   Regorafenib [cytosol] => Regorafenib [periplasm]

913. Regorafenib diffusion extracellular to periplasm (REGFNBtex)
   Regorafenib [extracellular space] <=> Regorafenib [periplasm]

914. Repaglinide Acyl-Beta-D-Glucuronide diffusion extracellular to periplasm (REP_GLCtex)
   Repaglinide Acyl-Beta-D-Glucuronide [extracellular space] <=> Repaglinide Acyl-Beta-D-Glucuronide [periplasm]

915. Glucuronate transport in via proton symport Repaglinide Acyl-Beta-D-Glucuronide, periplasmatic (REP_GLCt2pp)
   H+ [periplasm] + Repaglinide Acyl-Beta-D-Glucuronide [periplasm] => H+ [cytosol] + Repaglinide Acyl-Beta-D-Glucuronide [cytosol]

916. beta-glucuronidase reaction product export Repaglinide, periplasmatic (REPtepp)
   Repaglinide [cytosol] => Repaglinide [periplasm]

917. Repaglinide diffusion extracellular to periplasm (REPtex)
   Repaglinide [extracellular space] <=> Repaglinide [periplasm]

918. Riboflavin diffusion extracellular to periplasm (RIBFLVtex)
   Riboflavin [extracellular space] <=> Riboflavin [periplasm]

919. riboflavin transport in via proton symport reversible, periplasmatic (RIBFLVt2rpp)
   H+ [periplasm] + Riboflavin [periplasm] <=> H+ [cytosol] + Riboflavin [cytosol]

920. D-ribose diffusion extracellular to periplasm (RIB_Dtex)
   D-ribose [extracellular space] <=> D-ribose [periplasm]

921. D-ribose transport via ABC system, periplasmatic (RIBabcpp), EC 3.6.3.17
   ATP [cytosol] + H2O [cytosol] + D-ribose [periplasm] => ADP [cytosol] + H+ [cytosol] + phosphate [cytosol] + D-ribose [cytosol]

922. D-ribose transport out via ABC system, periplasmatic (RIBABCtepp)
   ATP [cytosol] + H2O [cytosol] + D-ribose [cytosol] => ADP [cytosol] + H+ [cytosol] + phosphate [cytosol] + D-ribose [periplasm]

923. SKF 104557 Carbamyl Glucuronide diffusion extracellular to periplasm (RPN_104557_CB_GLCtex)
   SKF 104557 Carbamyl Glucuronide [extracellular space] <=> SKF 104557 Carbamyl Glucuronide [periplasm]

924. Glucuronate transport in via proton symport SKF 104557 Carbamyl Glucuronide, periplasmatic (RPN_104557_CB_GLCt2pp)
   H+ [periplasm] + SKF 104557 Carbamyl Glucuronide [periplasm] => H+ [cytosol] + SKF 104557 Carbamyl Glucuronide [cytosol]

925. beta-glucuronidase reaction product export SKF 104557  (N-Despropyl Ropinirole), periplasmatic (RPN_104557tepp)
   SKF 104557 (N-Despropyl Ropinirole) [cytosol] => SKF 104557 (N-Despropyl Ropinirole) [periplasm]

926. SKF 104557  (N-Despropyl Ropinirole) diffusion extracellular to periplasm (RPN_104557tex)
   SKF 104557 (N-Despropyl Ropinirole) [extracellular space] <=> SKF 104557 (N-Despropyl Ropinirole) [periplasm]

927. SKF 96990 Glucuronide diffusion extracellular to periplasm (RPN_96990_GLCtex)
   SKF 96990 Glucuronide [extracellular space] <=> SKF 96990 Glucuronide [periplasm]

928. Glucuronate transport in via proton symport SKF 96990 Glucuronide, periplasmatic (RPN_96990_GLCt2pp)
   H+ [periplasm] + SKF 96990 Glucuronide [periplasm] => H+ [cytosol] + SKF 96990 Glucuronide [cytosol]

929. beta-glucuronidase reaction product export SKF 96990, periplasmatic (RPN_96990tepp)
   SKF 96990 [cytosol] => SKF 96990 [periplasm]

930. SKF 96990 diffusion extracellular to periplasm (RPN_96990tex)
   SKF 96990 [extracellular space] <=> SKF 96990 [periplasm]

931. SKF 89124 Glucuronide diffusion extracellular to periplasm (RPN_OH_GLCtex)
   SKF 89124 Glucuronide [extracellular space] <=> SKF 89124 Glucuronide [periplasm]

932. Glucuronate transport in via proton symport SKF 89124 Glucuronide, periplasmatic (RPN_OH_GLCt2pp)
   H+ [periplasm] + SKF 89124 Glucuronide [periplasm] => H+ [cytosol] + SKF 89124 Glucuronide [cytosol]

933. beta-glucuronidase reaction product export Hydroxy Ropinirole, periplasmatic (RPN_OHtepp)
   Hydroxy Ropinirole [cytosol] => Hydroxy Ropinirole [periplasm]

934. Hydroxy Ropinirole diffusion extracellular to periplasm (RPN_OHtex)
   Hydroxy Ropinirole [extracellular space] <=> Hydroxy Ropinirole [periplasm]

935. rosuvastatin-glucuronide diffusion extracellular to periplasm (RSVGLUCtex)
   rosuvastatin-glucuronide [extracellular space] <=> rosuvastatin-glucuronide [periplasm]

936. Glucuronate transport in via proton symport rosuvastatin-glucuronide, periplasmatic (RSVGLUCt2pp)
   H+ [periplasm] + rosuvastatin-glucuronide [periplasm] => H+ [cytosol] + rosuvastatin-glucuronide [cytosol]

937. beta-glucuronidase reaction product export rosuvastatin, periplasmatic (RSVtepp)
   rosuvastatin [cytosol] => rosuvastatin [periplasm]

938. rosuvastatin diffusion extracellular to periplasm (RSVtex)
   rosuvastatin [extracellular space] <=> rosuvastatin [periplasm]

939. R-6-Hydroxywarfarin Glucuronate diffusion extracellular to periplasm (R_6OH_WARF_GLCtex)
   R-6-Hydroxywarfarin Glucuronate [extracellular space] <=> R-6-Hydroxywarfarin Glucuronate [periplasm]

940. Glucuronate transport in via proton symport R-6-Hydroxywarfarin Glucuronate, periplasmatic (R_6OH_WARF_GLCt2pp)
   R-6-Hydroxywarfarin Glucuronate [periplasm] + H+ [periplasm] => R-6-Hydroxywarfarin Glucuronate [cytosol] + H+ [cytosol]

941. beta-glucuronidase reaction product export R-6-Hydroxywarfarin, periplasmatic (R_6OH_WARFtepp)
   R-6-Hydroxywarfarin [cytosol] => R-6-Hydroxywarfarin [periplasm]

942. R-6-Hydroxywarfarin diffusion extracellular to periplasm (R_6OH_WARFtex)
   R-6-Hydroxywarfarin [extracellular space] <=> R-6-Hydroxywarfarin [periplasm]

943. R-7-Hydroxy Warfarin Glucuronate diffusion extracellular to periplasm (R_7OH_WARF_GLCtex)
   R-7-Hydroxy Warfarin Glucuronate [extracellular space] <=> R-7-Hydroxy Warfarin Glucuronate [periplasm]

944. Glucuronate transport in via proton symport R-7-Hydroxy Warfarin Glucuronate, periplasmatic (R_7OH_WARF_GLCt2pp)
   R-7-Hydroxy Warfarin Glucuronate [periplasm] + H+ [periplasm] => R-7-Hydroxy Warfarin Glucuronate [cytosol] + H+ [cytosol]

945. beta-glucuronidase reaction product export R-7-Hydroxywarfarin, periplasmatic (R_7OH_WARFtepp)
   R-7-Hydroxywarfarin [cytosol] => R-7-Hydroxywarfarin [periplasm]

946. R-7-Hydroxywarfarin diffusion extracellular to periplasm (R_7OH_WARFtex)
   R-7-Hydroxywarfarin [extracellular space] <=> R-7-Hydroxywarfarin [periplasm]

947. R-8-Hydroxywarfarin Glucuronate diffusion extracellular to periplasm (R_8OH_WARF_GLCtex)
   R-8-Hydroxywarfarin Glucuronate [extracellular space] <=> R-8-Hydroxywarfarin Glucuronate [periplasm]

948. Glucuronate transport in via proton symport R-8-Hydroxywarfarin Glucuronate, periplasmatic (R_8OH_WARF_GLCt2pp)
   R-8-Hydroxywarfarin Glucuronate [periplasm] + H+ [periplasm] => R-8-Hydroxywarfarin Glucuronate [cytosol] + H+ [cytosol]

949. beta-glucuronidase reaction product export R-8-Hydroxywarfarin, periplasmatic (R_8OH_WARFtepp)
   R-8-Hydroxywarfarin [cytosol] => R-8-Hydroxywarfarin [periplasm]

950. R-8-Hydroxywarfarin diffusion extracellular to periplasm (R_8OH_WARFtex)
   R-8-Hydroxywarfarin [extracellular space] <=> R-8-Hydroxywarfarin [periplasm]

951. Salicin diffusion extracellular to periplasm (SALCNtex)
   Salicin [extracellular space] <=> Salicin [periplasm]

952. salicin transport via PEP:Pyr PTS, periplasmatic (SALCptspp)
   Phosphoenolpyruvate [cytosol] + Salicin [periplasm] => Pyruvate [cytosol] + Salicin 6-phosphate [cytosol]

953. D-glucitol diffusion extracellular to periplasm (SBT_Dtex)
   D-glucitol [extracellular space] <=> D-glucitol [periplasm]

954. D sorbitol transport via PEPPyr PTS, periplasmatic (SBTptspp)
   Phosphoenolpyruvate [cytosol] + D-glucitol [periplasm] => Pyruvate [cytosol] + D-Sorbitol 6-phosphate [cytosol]

955. beta-glucuronidase reaction product export Sb-611855 (Intermediate Of M3), periplasmatic (SB_611855tepp)
   Sb-611855 (Intermediate Of M3) [cytosol] => Sb-611855 (Intermediate Of M3) [periplasm]

956. Sb-611855 (Intermediate Of M3) diffusion extracellular to periplasm (SB_611855tex)
   Sb-611855 (Intermediate Of M3) [extracellular space] <=> Sb-611855 (Intermediate Of M3) [periplasm]

957. beta-glucuronidase reaction product export Sb_Y (Intermediate Of M4), periplasmatic (SB_Ytepp)
   Sb_Y (Intermediate Of M4) [cytosol] => Sb_Y (Intermediate Of M4) [periplasm]

958. Sb_Y (Intermediate Of M4) diffusion extracellular to periplasm (SB_Ytex)
   Sb_Y (Intermediate Of M4) [extracellular space] <=> Sb_Y (Intermediate Of M4) [periplasm]

959. SCH 488128 diffusion extracellular to periplasm (SCH_488128tex)
   SCH 488128 [extracellular space] <=> SCH 488128 [periplasm]

960. Glucuronate transport in via proton symport SCH 488128, periplasmatic (SCH_488128t2pp)
   H+ [periplasm] + SCH 488128 [periplasm] => H+ [cytosol] + SCH 488128 [cytosol]

961. SCH 57871 Glucuronide diffusion extracellular to periplasm (SCH_57871_GLCtex)
   SCH 57871 Glucuronide [extracellular space] <=> SCH 57871 Glucuronide [periplasm]